One subsystem of AGORA2 Streptococcus mutans TCI 196, a genome-scale metabolic model of Streptococcus mutans TCI 196, version 2.01: 146 reactions and 93 genes.

1. 4-aminobenzoic acid transport via proton symport
   4-Aminobenzoate [extracellular space] + H+ [extracellular space] → 4-Aminobenzoate [cytosol] + H+ [cytosol]

2. Acetaldehyde Reversible Transport
   Acetaldehyde [extracellular space] ⇌ Acetaldehyde [cytosol]

3. N-acetylglucosamine transport via proton symport irreversible
   N-acetyl-D-glucosamine [extracellular space] + H+ [extracellular space] → N-acetyl-D-glucosamine [cytosol] + H+ [cytosol]

4. N-Acetyl-D-glucosamine transport via PEP:Pyr PTS, EC 2.7.1.69
   N-acetyl-D-glucosamine [extracellular space] + Phosphoenolpyruvate [cytosol] → N-acetyl-D-glucosamine 6-phosphate(2-) [cytosol] + Pyruvate [cytosol]
   Genes: unknown genes and K9M_RS0103005

5. R acetoin diffusion
   (R)-Acetoin [extracellular space] ⇌ (R)-Acetoin [cytosol]

6. acetate transporter
   Acetate [extracellular space] ⇌ Acetate [cytosol]

7. adenine transport in via proton symport
   Adenine [extracellular space] + H+ [extracellular space] → Adenine [cytosol] + H+ [cytosol]

8. L-alanyl-L-aspartate transport via ABC system
   L-alanyl-L-aspartate [extracellular space] + ATP [cytosol] + H2O [cytosol] → ADP [cytosol] + L-alanyl-L-aspartate [cytosol] + H+ [cytosol] + phosphate [cytosol]
   Genes: K9M_RS0101045 or K9M_RS0101035 or K9M_RS0101040 or K9M_RS0101025

9. L-alanyl-L-glutamine transport via ABC system
   L-alanyl-L-glutamine [extracellular space] + ATP [cytosol] + H2O [cytosol] → ADP [cytosol] + L-alanyl-L-glutamine [cytosol] + H+ [cytosol] + phosphate [cytosol]
   Genes: K9M_RS0101045 or K9M_RS0101035 or K9M_RS0101040 or K9M_RS0101025

10. L-alanyl-L-glutamate transport via ABC system
   L-alanyl-L-glutamate [extracellular space] + ATP [cytosol] + H2O [cytosol] → ADP [cytosol] + L-alanyl-L-glutamate [cytosol] + H+ [cytosol] + phosphate [cytosol]
   Genes: K9M_RS0101045 or K9M_RS0101035 or K9M_RS0101040 or K9M_RS0101025

11. L-alanylglycine transport via ABC system
   L-alanylglycine [extracellular space] + ATP [cytosol] + H2O [cytosol] → ADP [cytosol] + L-alanylglycine [cytosol] + H+ [cytosol] + phosphate [cytosol]
   Genes: K9M_RS0101045 or K9M_RS0101035 or K9M_RS0101040 or K9M_RS0101025

12. L-alanyl-L-histidine transport via ABC system
   L-alanyl-L-histidine [extracellular space] + ATP [cytosol] + H2O [cytosol] → ADP [cytosol] + L-alanyl-L-histidine [cytosol] + H+ [cytosol] + phosphate [cytosol]
   Genes: K9M_RS0101045 or K9M_RS0101035 or K9M_RS0101040 or K9M_RS0101025

13. L-alanyl-L-leucine transport via ABC system
   L-alanyl-L-leucine [extracellular space] + ATP [cytosol] + H2O [cytosol] → ADP [cytosol] + L-alanyl-L-leucine [cytosol] + H+ [cytosol] + phosphate [cytosol]
   Genes: K9M_RS0101045 or K9M_RS0101035 or K9M_RS0101040 or K9M_RS0101025

14. L-alanyl-L-threonine transport via ABC system
   L-alanyl-L-threonine [extracellular space] + ATP [cytosol] + H2O [cytosol] → ADP [cytosol] + L-alanyl-L-threonine [cytosol] + H+ [cytosol] + phosphate [cytosol]
   Genes: K9M_RS0101045 or K9M_RS0101035 or K9M_RS0101040 or K9M_RS0101025

15. L-Alanine Reversible Transport via Proton Symport
   L-alanine [extracellular space] + H+ [extracellular space] ⇌ L-alanine [cytosol] + H+ [cytosol]

16. arbutin transport via PEP:Pyr PTS
   Arbutin [extracellular space] + Phosphoenolpyruvate [cytosol] → Arbutin 6-phosphate [cytosol] + Pyruvate [cytosol]
   Genes: K9M_RS0103005 and K9M_RS0104360 and K9M_RS0104360 and unknown gene and K9M_RS0104360

17. L-arabinose transport via ABC system, EC 3.6.3.17
   L-arabinose [extracellular space] + ATP [cytosol] + H2O [cytosol] → ADP [cytosol] + L-arabinose [cytosol] + H+ [cytosol] + phosphate [cytosol]
   Genes: (K9M_RS0103920 and K9M_RS0103915 and K9M_RS0103925) or (K9M_RS0106995 or K9M_RS0103935)

18. L-arganine reversible transport via proton symport
   L-arginine [extracellular space] + H+ [extracellular space] ⇌ L-arginine [cytosol] + H+ [cytosol]

19. arsenobetaine transport in via ABC system
   Arsenobetaine [extracellular space] + ATP [cytosol] + H2O [cytosol] → ADP [cytosol] + Arsenobetaine [cytosol] + H+ [cytosol] + phosphate [cytosol]
   Genes: K9M_RS0104740 and K9M_RS0104745 and K9M_RS0104740

20. L-aspartate reversible transport via proton symport
   L-aspartate [extracellular space] + H+ [extracellular space] ⇌ L-aspartate [cytosol] + H+ [cytosol]

21. Biotin transport via ABC system
   ATP [cytosol] + Biotin [extracellular space] + H2O [cytosol] → ADP [cytosol] + Biotin [cytosol] + H+ [cytosol] + phosphate [cytosol]
   Genes: K9M_RS0108095

22. butanesulfonate transport via ABC system
   ATP [cytosol] + butanesulfonate [extracellular space] + H2O [cytosol] → ADP [cytosol] + butanesulfonate [cytosol] + H+ [cytosol] + phosphate [cytosol]
   Genes: K9M_RS0102880 and unknown genes

23. Benzamide transport via proton symport
   Benzamide [extracellular space] + H+ [extracellular space] ⇌ Benzamide [cytosol] + H+ [cytosol]

24. beta-glucuronidase reaction product export Benzoate
   benzoate [cytosol] → benzoate [extracellular space]

25. Calcium transport via proton antiport, irreversible
   calcium(2+) [extracellular space] + H+ [cytosol] → calcium(2+) [cytosol] + H+ [extracellular space]

26. cadmium transport out via ABC system, EC 3.6.3.3, 3.6.3.46
   ATP [cytosol] + Cadmium [cytosol] + H2O [cytosol] → ADP [cytosol] + Cadmium [extracellular space] + H+ [cytosol] + phosphate [cytosol]
   Genes: K9M_RS0109095

27. cellobiose transport via PEPPyr PTS
   cellobiose [extracellular space] + Phosphoenolpyruvate [cytosol] → 6-Phospho-beta-D-glucosyl-(1,4)-D-glucose [cytosol] + Pyruvate [cytosol]
   Genes: (K9M_RS0107090 and K9M_RS0107100) or K9M_RS0107110

28. L-cysteinylglycine transport via ABC system
   ATP [cytosol] + L-cysteinylglycine [extracellular space] + H2O [cytosol] → ADP [cytosol] + L-cysteinylglycine [cytosol] + H+ [cytosol] + phosphate [cytosol]
   Genes: K9M_RS0101045 or K9M_RS0101035 or K9M_RS0101040 or K9M_RS0101025

29. choline transport via ABC system
   ATP [cytosol] + Choline [extracellular space] + H2O [cytosol] → ADP [cytosol] + Choline [cytosol] + H+ [cytosol] + phosphate [cytosol]
   Genes: K9M_RS0109380 and K9M_RS0109395 and K9M_RS0109390 and K9M_RS0109385

30. Choline ABC transport
   ATP [cytosol] + Choline sulfate [extracellular space] + H2O [cytosol] → ADP [cytosol] + Choline sulfate [cytosol] + H+ [cytosol] + phosphate [cytosol]
   Genes: K9M_RS0109380 and K9M_RS0109395 and K9M_RS0109390 and K9M_RS0109385

31. citrate transport in via proton symport
   Citrate [extracellular space] + H+ [extracellular space] → Citrate [cytosol] + H+ [cytosol]
   Genes: I6L88_RS04290 [WP_002263232.1]

32. CO2 Transporter via Diffusion
   CO2 [extracellular space] ⇌ CO2 [cytosol]

33. cobalt transport in/out via permease (no H+)
   Co2+ [cytosol] ⇌ Co2+ [extracellular space]
   Genes: K9M_RS0108225

34. L-carnitine transport via ABC system
   ATP [cytosol] + L-Carnitine [extracellular space] + H2O [cytosol] → ADP [cytosol] + L-Carnitine [cytosol] + H+ [cytosol] + phosphate [cytosol]
   Genes: K9M_RS0109390 and K9M_RS0109385 and K9M_RS0109380 and K9M_RS0109395

35. Crotono-betaine ABC transport
   ATP [cytosol] + crotonobetaine [extracellular space] + H2O [cytosol] → ADP [cytosol] + crotonobetaine [cytosol] + H+ [cytosol] + phosphate [cytosol]
   Genes: K9M_RS0104745 and K9M_RS0104740 and K9M_RS0104740

36. L-cysteine transport via ABC system, EC 3.6.3.21
   ATP [cytosol] + L-cysteine [extracellular space] + H2O [cytosol] → ADP [cytosol] + L-cysteine [cytosol] + H+ [cytosol] + phosphate [cytosol]
   Genes: K9M_RS0101985 or K9M_RS0108555

37. diacetyl transport out via proton antiport
   Diacetyl [cytosol] + H+ [extracellular space] → Diacetyl [extracellular space] + H+ [cytosol]

38. Gemcitabine (2,2-difluorodeoxycytidine) Purine nucleoside ABC transporter
   ATP [cytosol] + Gemcitabine [extracellular space] + H2O [cytosol] → ADP [cytosol] + Gemcitabine [cytosol] + H+ [cytosol] + phosphate [cytosol]
   Genes: 1074151.3.944_25.peg or 1074151.3.945_24.peg or 1074151.3.947_22.peg

39. 2,2-Difluorodeoxyuridine export
   2,2-Difluorodeoxyuridine [cytosol] → 2,2-Difluorodeoxyuridine [extracellular space]
   Genes: 1074151.3.944_25.peg or 1074151.3.945_24.peg or 1074151.3.947_22.peg

40. ethanesulfonate transport via ABC system
   ATP [cytosol] + ethanesulfonate [extracellular space] + H2O [cytosol] → ADP [cytosol] + ethanesulfonate [cytosol] + H+ [cytosol] + phosphate [cytosol]
   Genes: K9M_RS0102880 and unknown genes

41. ethanol reversible transport via proton symport
   Ethanol [extracellular space] + H+ [extracellular space] ⇌ Ethanol [cytosol] + H+ [cytosol]

42. iron (II) transport via ABC system
   ATP [cytosol] + Fe2+ [extracellular space] + H2O [cytosol] → ADP [cytosol] + Fe2+ [cytosol] + H+ [cytosol] + phosphate [cytosol]
   Genes: K9M_RS0102505

43. iron (III) transport via ABC system, EC 3.6.3.30
   ATP [cytosol] + Fe3+ [extracellular space] + H2O [cytosol] → ADP [cytosol] + Fe3+ [cytosol] + H+ [cytosol] + phosphate [cytosol]

44. Ferrichrome transport via ABC module
   ATP [cytosol] + Ferrichrome [extracellular space] + H2O [cytosol] → ADP [cytosol] + Ferrichrome [cytosol] + H+ [cytosol] + phosphate [cytosol]
   Genes: K9M_RS0104440 and unknown genes

45. iron (III) dicitrate transport via ABC system
   ATP [cytosol] + 2 Citrate [extracellular space] + Fe3+ [extracellular space] + H2O [cytosol] → ADP [cytosol] + 2 Citrate [cytosol] + Fe3+ [cytosol] + H+ [cytosol] + phosphate [cytosol]
   Genes: K9M_RS0104435

46. Folate transport via ECF transporter
   ATP [cytosol] + Folate [extracellular space] + H2O [cytosol] → ADP [cytosol] + Folate [cytosol] + H+ [cytosol] + phosphate [cytosol]

47. formate transport via diffusion
   Formate [extracellular space] ⇌ Formate [cytosol]

48. D-fructose transport via PEP:Pyr PTS
   D-Fructose [extracellular space] + Phosphoenolpyruvate [cytosol] → D-Fructose 1-phosphate [cytosol] + Pyruvate [cytosol]
   Genes: K9M_RS0103005 and K9M_RS0103880 and K9M_RS0103880 and unknown gene and K9M_RS0103880

49. Transport of D-Fructose via Uniport
   D-Fructose [extracellular space] ⇌ D-Fructose [cytosol]

50. Galactitol transport via PEP:Pyr PTS
   galactitol [extracellular space] + Phosphoenolpyruvate [cytosol] → Galactitol 1-phosphate [cytosol] + Pyruvate [cytosol]
   Genes: K9M_RS0103005 and unknown genes

51. D-galactose transport via ABC system, EC 3.6.3.17
   ATP [cytosol] + D-Galactose [extracellular space] + H2O [cytosol] → ADP [cytosol] + D-Galactose [cytosol] + H+ [cytosol] + phosphate [cytosol]

52. D-glucosamine transport via PEP:Pyr PTS
   D-Glucosamine [extracellular space] + Phosphoenolpyruvate [cytosol] → D-Glucosamine 6-phosphate [cytosol] + Pyruvate [cytosol]
   Genes: K9M_RS0103005 and unknown gene

53. gbbtn[c] ABC transport
   ATP [cytosol] + gamma-butyrobetaine [extracellular space] + H2O [cytosol] → ADP [cytosol] + gamma-butyrobetaine [cytosol] + H+ [cytosol] + phosphate [cytosol]
   Genes: K9M_RS0104745 and K9M_RS0104740 and K9M_RS0104740

54. D-glucose transport via ABC system, EC 3.6.3.17
   ATP [cytosol] + D-glucose [extracellular space] + H2O [cytosol] → ADP [cytosol] + D-glucose [cytosol] + H+ [cytosol] + phosphate [cytosol]
   Genes: (K9M_RS0103915 and K9M_RS0103920 and K9M_RS0103925) or (K9M_RS0103935 or K9M_RS0106995)

55. D-glucose transport via PEP:Pyr PTS
   D-glucose [extracellular space] + Phosphoenolpyruvate [cytosol] → D-Glucose 6-phosphate [cytosol] + Pyruvate [cytosol]
   Genes: (unknown gene and K9M_RS0103005 and unknown genes or (K9M_RS0109045 and K9M_RS0109045)

56. L-glutamine transport via ABC system, EC 3.6.3.21
   ATP [cytosol] + L-glutamine [extracellular space] + H2O [cytosol] → ADP [cytosol] + L-glutamine [cytosol] + H+ [cytosol] + phosphate [cytosol]
   Genes: (K9M_RS0102495 or K9M_RS0103570) and (K9M_RS0103575 or K9M_RS0104165 or K9M_RS0104160) and K9M_RS0103575

57. L-glutamate transport via proton symport, reversible
   L-glutamate [extracellular space] + H+ [extracellular space] ⇌ L-glutamate [cytosol] + H+ [cytosol]

58. Glycyl-L-asparagine transport via ABC system
   ATP [cytosol] + Glycyl-L-asparagine [extracellular space] + H2O [cytosol] → ADP [cytosol] + Glycyl-L-asparagine [cytosol] + H+ [cytosol] + phosphate [cytosol]
   Genes: K9M_RS0101045 or K9M_RS0101035 or K9M_RS0101040 or K9M_RS0101025

59. Glycyl-L-aspartate transport via ABC system
   ATP [cytosol] + Glycyl-L-aspartate [extracellular space] + H2O [cytosol] → ADP [cytosol] + Glycyl-L-aspartate [cytosol] + H+ [cytosol] + phosphate [cytosol]
   Genes: K9M_RS0101045 or K9M_RS0101035 or K9M_RS0101040 or K9M_RS0101025

60. Glycine betaine transport via ABC system
   ATP [cytosol] + glycine betaine [extracellular space] + H2O [cytosol] → ADP [cytosol] + glycine betaine [cytosol] + H+ [cytosol] + phosphate [cytosol]
   Genes: (K9M_RS0104740 and K9M_RS0104740 and K9M_RS0104745) or K9M_RS0104910 or K9M_RS0104905 or K9M_RS0104745

61. Gly-Cys ABC transporter
   ATP [cytosol] + Gly-Cys [extracellular space] + H2O [cytosol] → ADP [cytosol] + Gly-Cys [cytosol] + H+ [cytosol] + phosphate [cytosol]
   Genes: K9M_RS0101045 or K9M_RS0101035 or K9M_RS0101040 or K9M_RS0101025

62. Glycyl-L-glutamine transport via ABC system
   ATP [cytosol] + Glycyl-L-glutamine [extracellular space] + H2O [cytosol] → ADP [cytosol] + Glycyl-L-glutamine [cytosol] + H+ [cytosol] + phosphate [cytosol]
   Genes: K9M_RS0101045 or K9M_RS0101035 or K9M_RS0101040 or K9M_RS0101025

63. Glycyl-L-glutamate transport via ABC system
   ATP [cytosol] + Glycyl-L-glutamate [extracellular space] + H2O [cytosol] → ADP [cytosol] + Glycyl-L-glutamate [cytosol] + H+ [cytosol] + phosphate [cytosol]
   Genes: K9M_RS0101045 or K9M_RS0101035 or K9M_RS0101040 or K9M_RS0101025

64. Transport of Glycylleucine by the Apical Pept1 Amino Acid Transporters
   Glycylleucine [extracellular space] + H+ [extracellular space] → Glycylleucine [cytosol] + H+ [cytosol]
   Genes: K9M_RS0101045 or K9M_RS0101035 or K9M_RS0101040 or K9M_RS0101025

65. Glycyl-L-methionine transport via ABC system
   ATP [cytosol] + Glycyl-L-methionine [extracellular space] + H2O [cytosol] → ADP [cytosol] + Glycyl-L-methionine [cytosol] + H+ [cytosol] + phosphate [cytosol]
   Genes: K9M_RS0101045 or K9M_RS0101035 or K9M_RS0101040 or K9M_RS0101025

66. Glycyl-L-phenylalanine transport via ABC system
   ATP [cytosol] + Glycylphenylalanine [extracellular space] + H2O [cytosol] → ADP [cytosol] + Glycylphenylalanine [cytosol] + H+ [cytosol] + phosphate [cytosol]
   Genes: K9M_RS0101045 or K9M_RS0101035 or K9M_RS0101040 or K9M_RS0101025

67. Glycyl-L-proline transport via ABC system
   ATP [cytosol] + Glycylproline [extracellular space] + H2O [cytosol] → ADP [cytosol] + Glycylproline [cytosol] + H+ [cytosol] + phosphate [cytosol]
   Genes: K9M_RS0101045 or K9M_RS0101035 or K9M_RS0101040 or K9M_RS0101025

68. Glycyl-L-tyrosine transport via ABC system
   ATP [cytosol] + Glycyl-L-tyrosine [extracellular space] + H2O [cytosol] → ADP [cytosol] + Glycyl-L-tyrosine [cytosol] + H+ [cytosol] + phosphate [cytosol]
   Genes: K9M_RS0101045 or K9M_RS0101035 or K9M_RS0101040 or K9M_RS0101025

69. guanine transport in via proton symport
   Guanine [extracellular space] + H+ [extracellular space] → Guanine [cytosol] + H+ [cytosol]

70. H2O Transport via Diffusion
   H2O [extracellular space] ⇌ H2O [cytosol]

71. Heme transport via ABC system, EC 3.6.3.41
   ATP [cytosol] + H2O [cytosol] + Protoheme [extracellular space] → ADP [cytosol] + H+ [cytosol] + Protoheme [cytosol] + phosphate [cytosol]

72. hexanesulfonate transport via ABC system
   ATP [cytosol] + H2O [cytosol] + hexanesulfonate [extracellular space] → ADP [cytosol] + H+ [cytosol] + hexanesulfonate [cytosol] + phosphate [cytosol]
   Genes: K9M_RS0102880 and unknown genes

73. Mercury (Hg+2) ABC transporter
   ATP [cytosol] + H2O [cytosol] + Hg2+ [cytosol] → ADP [cytosol] + H+ [cytosol] + Hg2+ [extracellular space] + phosphate [cytosol]
   Genes: K9M_RS0109095

74. L-histidine reversible transport via proton symport
   H+ [extracellular space] + L-histidine [extracellular space] ⇌ H+ [cytosol] + L-histidine [cytosol]

75. L-isoleucine transport via ABC system
   ATP [cytosol] + H2O [cytosol] + L-isoleucine [extracellular space] → ADP [cytosol] + H+ [cytosol] + L-isoleucine [cytosol] + phosphate [cytosol]
   Genes: K9M_RS0107415 or K9M_RS0107425 or K9M_RS0107420 or K9M_RS0107430

76. Inulin import through ABC transport system
   ATP [cytosol] + H2O [cytosol] + Chicory inulin [extracellular space] → ADP [cytosol] + H+ [cytosol] + Chicory inulin [cytosol] + phosphate [cytosol]

77. isethionate transport via ABC system
   ATP [cytosol] + H2O [cytosol] + Isethionic acid [extracellular space] → ADP [cytosol] + H+ [cytosol] + Isethionic acid [cytosol] + phosphate [cytosol]
   Genes: K9M_RS0102880 and unknown genes

78. Lactose transport via PEP:Pyr PTS, EC 2.8.3.1
   Lactose [extracellular space] + Phosphoenolpyruvate [cytosol] → Lactose 6-phosphate [cytosol] + Pyruvate [cytosol]
   Genes: K9M_RS0106635 or K9M_RS0106640 or K9M_RS0106635

79. L-cysteate transport via ABC system
   L-cysteate(1-) [extracellular space] + ATP [cytosol] + H2O [cytosol] → L-cysteate(1-) [cytosol] + ADP [cytosol] + H+ [cytosol] + phosphate [cytosol]
   Genes: K9M_RS0102880 and unknown genes

80. L-leucine transport via ABC system
   ATP [cytosol] + H2O [cytosol] + L-leucine [extracellular space] → ADP [cytosol] + H+ [cytosol] + L-leucine [cytosol] + phosphate [cytosol]
   Genes: K9M_RS0107415 or K9M_RS0107425 or K9M_RS0107420 or K9M_RS0107430 or K9M_RS0107435

81. L-lysine reversible transport via proton symport
   H+ [extracellular space] + L-lysine [extracellular space] ⇌ H+ [cytosol] + L-lysine [cytosol]

82. L-Lactate Reversible Transport via Proton Symport
   H+ [extracellular space] + L-lactate [extracellular space] ⇌ H+ [cytosol] + L-lactate [cytosol]

83. maltohexaose transport via ABC system
   ATP [cytosol] + H2O [cytosol] + Maltohexaose [extracellular space] → ADP [cytosol] + H+ [cytosol] + Maltohexaose [cytosol] + phosphate [cytosol]
   Genes: K9M_RS0106990 or K9M_RS0106980

84. Maltotriose transport via ABC system, EC 3.6.3
   ATP [cytosol] + H2O [cytosol] + maltotriose [extracellular space] → ADP [cytosol] + H+ [cytosol] + maltotriose [cytosol] + phosphate [cytosol]
   Genes: K9M_RS0106980 and K9M_RS0106990 and unknown genes

85. maltose transport via ABC system, EC 3.6.3.19
   ATP [cytosol] + H2O [cytosol] + Maltose [extracellular space] → ADP [cytosol] + H+ [cytosol] + Maltose [cytosol] + phosphate [cytosol]
   Genes: (K9M_RS0103925 and K9M_RS0103920 and K9M_RS0103915) or (K9M_RS0106995 or K9M_RS0103935) or (K9M_RS0106990 and K9M_RS0106980 and unknown gene)

86. maltose transport via PEP:Pyr PTS
   Maltose [extracellular space] + Phosphoenolpyruvate [cytosol] → Maltose 6-phosphate [cytosol] + Pyruvate [cytosol]
   Genes: K9M_RS0103005 and K9M_RS0109045 and K9M_RS0109045 and unknown gene

87. mannotriose transport via ABC transporter
   ATP [cytosol] + H2O [cytosol] + mannotriose (beta-1,4) [extracellular space] → ADP [cytosol] + H+ [cytosol] + mannotriose (beta-1,4) [cytosol] + phosphate [cytosol]

88. mannose transport via ABC transporter
   ATP [cytosol] + H2O [cytosol] + D-Mannose [extracellular space] → ADP [cytosol] + H+ [cytosol] + D-Mannose [cytosol] + phosphate [cytosol]

89. D-mannose transport via PEP:Pyr PTS
   D-Mannose [extracellular space] + Phosphoenolpyruvate [cytosol] → D-Mannose 6-phosphate [cytosol] + Pyruvate [cytosol]
   Genes: K9M_RS0108335 or (K9M_RS0103005 and K9M_RS0108330 and K9M_RS0108325 and unknown gene and (K9M_RS0108325 or K9M_RS0100460))

90. melibiose transport via ABC system (import)
   ATP [cytosol] + H2O [cytosol] + Melibiose [extracellular space] → ADP [cytosol] + H+ [cytosol] + Melibiose [cytosol] + phosphate [cytosol]

91. L-methionyl-L-alanine transport via ABC system
   ATP [cytosol] + H2O [cytosol] + L-methionyl-L-alanine [extracellular space] → ADP [cytosol] + H+ [cytosol] + L-methionyl-L-alanine [cytosol] + phosphate [cytosol]
   Genes: K9M_RS0101045 or K9M_RS0101035 or K9M_RS0101040 or K9M_RS0101025

92. D-methionine transport via ABC system
   ATP [cytosol] + H2O [cytosol] + D-Methionine [extracellular space] → ADP [cytosol] + H+ [cytosol] + D-Methionine [cytosol] + phosphate [cytosol]
   Genes: K9M_RS0108550 and unknown gene and K9M_RS0108535

93. L-methionine S-oxide transport via ABC system
   ATP [cytosol] + H2O [cytosol] + L-Methionine Sulfoxide [extracellular space] → ADP [cytosol] + H+ [cytosol] + L-Methionine Sulfoxide [cytosol] + phosphate [cytosol]
   Genes: K9M_RS0108535 and unknown gene and K9M_RS0108550

94. L-methionine R-oxide transport via ABC system
   ATP [cytosol] + H2O [cytosol] + L-methionine-R-sulfoxide [extracellular space] → ADP [cytosol] + H+ [cytosol] + L-methionine-R-sulfoxide [cytosol] + phosphate [cytosol]
   Genes: unknown gene and K9M_RS0108550 and K9M_RS0108535

95. L-methionine transport via ABC system
   ATP [cytosol] + H2O [cytosol] + L-methionine [extracellular space] → ADP [cytosol] + H+ [cytosol] + L-methionine [cytosol] + phosphate [cytosol]
   Genes: K9M_RS0108550 and unknown gene and K9M_RS0108535

96. Menaquinone secretion (menaquinone 7)
   Menaquinone 7 [extracellular space] → Menaquinone 7 [cytosol]

97. mannitol transport via PEP:Pyr PTS
   D-Mannitol [extracellular space] + Phosphoenolpyruvate [cytosol] → D-Mannitol 1-phosphate [cytosol] + Pyruvate [cytosol]
   Genes: unknown gene and K9M_RS0105280 and K9M_RS0105290 and K9M_RS0105290 and K9M_RS0103005

98. manganese transport via ABC system, EC 3.6.3.35
   ATP [cytosol] + H2O [cytosol] + Mn2+ [extracellular space] → ADP [cytosol] + H+ [cytosol] + Mn2+ [cytosol] + phosphate [cytosol]
   Genes: K9M_RS0100805 and K9M_RS0100810 and unknown gene and K9M_RS0100800

99. manganese transport in via proton symport
   H+ [extracellular space] + Mn2+ [extracellular space] → H+ [cytosol] + Mn2+ [cytosol]
   Genes: K9M_RS0103415

100. MOPS transport via ABC system
   ATP [cytosol] + H2O [cytosol] + 3-(n-Morpholino)Propanesulfonic Acid [extracellular space] → ADP [cytosol] + H+ [cytosol] + 3-(n-Morpholino)Propanesulfonic Acid [cytosol] + phosphate [cytosol]
   Genes: unknown genes and K9M_RS0102880

101. methanesulfonate transport via ABC system (periplasm)
   ATP [cytosol] + H2O [cytosol] + methanesulfonate [extracellular space] → ADP [cytosol] + H+ [cytosol] + methanesulfonate [cytosol] + phosphate [cytosol]
   Genes: K9M_RS0102880 and unknown genes

102. Nicotinamide transport by proton symport reversible
   H+ [cytosol] + Nicotinamide [cytosol] ⇌ H+ [extracellular space] + Nicotinamide [extracellular space]

103. Transport of Ammonium ion, EC 3.2.1.18
   Ammonium [extracellular space] ⇌ Ammonium [cytosol]

104. NMN permease
   NMN [extracellular space] → NMN [cytosol]
   Genes: K9M_RS0104215

105. O2 transport in via diffusion
   O2 [extracellular space] → O2 [cytosol]

106. Lead (Pb+2) ABC transporter
   ATP [cytosol] + H2O [cytosol] + Lead [cytosol] → ADP [cytosol] + H+ [cytosol] + Lead [extracellular space] + phosphate [cytosol]
   Genes: K9M_RS0109095

107. L-phenylalanine reversible transport via proton symport
   H+ [extracellular space] + L-phenylalanine [extracellular space] ⇌ H+ [cytosol] + L-phenylalanine [cytosol]

108. phosphate transport via ABC system, EC 3.6.3.27
   ATP [cytosol] + H2O [cytosol] + phosphate [extracellular space] → ADP [cytosol] + H+ [cytosol] + 2 phosphate [cytosol]
   Genes: (K9M_RS0105075 or K9M_RS0105080) and K9M_RS0105085 and K9M_RS0105090 and K9M_RS0105095

109. Pantothenate transport via ECF transporter
   ATP [cytosol] + H2O [cytosol] + (R)-Pantothenate [extracellular space] → ADP [cytosol] + H+ [cytosol] + phosphate [cytosol] + (R)-Pantothenate [cytosol]

110. L-proline transport via ABC system
   ATP [cytosol] + H2O [cytosol] + L-proline [extracellular space] → ADP [cytosol] + H+ [cytosol] + phosphate [cytosol] + L-proline [cytosol]
   Genes: K9M_RS0104910 or K9M_RS0104905

111. Putrescine-ABC transport, EC 3.6.3.31
   ATP [cytosol] + H2O [cytosol] + Putrescine [extracellular space] → ADP [cytosol] + H+ [cytosol] + phosphate [cytosol] + Putrescine [cytosol]
   Genes: K9M_RS0104340 and unknown gene and K9M_RS0104350 and unknown gene and K9M_RS0104345 and K9M_RS0104335 and unknown gene

112. Pyridoxamine transport via ECF transporter
   ATP [cytosol] + H2O [cytosol] + Pyridoxamine [extracellular space] → ADP [cytosol] + H+ [cytosol] + phosphate [cytosol] + Pyridoxamine [cytosol]

113. raffinose transport via ABC system (import)
   ATP [cytosol] + H2O [cytosol] + Raffinose [extracellular space] → ADP [cytosol] + H+ [cytosol] + phosphate [cytosol] + Raffinose [cytosol]

114. riboflavin transport in via proton symport reversible
   H+ [extracellular space] + Riboflavin [extracellular space] ⇌ H+ [cytosol] + Riboflavin [cytosol]
   Genes: K9M_RS0107590

115. salicin transport via PEP:Pyr PTS
   Phosphoenolpyruvate [cytosol] + Salicin [extracellular space] → Pyruvate [cytosol] + Salicin 6-phosphate [cytosol]
   Genes: K9M_RS0104360 and K9M_RS0104360 and K9M_RS0103005 and K9M_RS0104360 and unknown gene

116. D sorbitol transport via PEPPyr PTS
   Phosphoenolpyruvate [cytosol] + D-glucitol [extracellular space] → Pyruvate [cytosol] + D-Sorbitol 6-phosphate [cytosol]
   Genes: K9M_RS0103005 and unknown gene and K9M_RS0101290 and K9M_RS0101285 and K9M_RS0101280

117. D sorbitol transport in via proton symport
   H+ [extracellular space] + D-glucitol [extracellular space] ⇌ H+ [cytosol] + D-glucitol [cytosol]

118. L-serine reversible transport via proton symport
   H+ [extracellular space] + L-serine [extracellular space] ⇌ H+ [cytosol] + L-serine [cytosol]

119. sulfate transport in via proton symport
   H+ [extracellular space] + sulfate [extracellular space] ⇌ H+ [cytosol] + sulfate [cytosol]

120. spermidine transport via ABC system, EC 3.6.3.31
   ATP [cytosol] + H2O [cytosol] + Spermidine [extracellular space] → ADP [cytosol] + H+ [cytosol] + phosphate [cytosol] + Spermidine [cytosol]
   Genes: K9M_RS0104335 and K9M_RS0104345 and unknown genes and K9M_RS0104350 and K9M_RS0104340 and unknown gene

121. stachyose transport via ABC system (import)
   ATP [cytosol] + H2O [cytosol] + Stachyose [extracellular space] → ADP [cytosol] + H+ [cytosol] + phosphate [cytosol] + Stachyose [cytosol]

122. Succinate transport via diffusion
   Succinate [cytosol] ⇌ Succinate [extracellular space]

123. sucrose transport via PEP:Pyr PTS, EC 2.7.1.69
   Phosphoenolpyruvate [cytosol] + Sucrose [extracellular space] → Pyruvate [cytosol] + Sucrose 6-phosphate [cytosol]
   Genes: unknown gene and K9M_RS0108170 and K9M_RS0103005 and K9M_RS0108170

124. sulfoacetate transport via ABC system
   ATP [cytosol] + H2O [cytosol] + sulfoacetate [extracellular space] → ADP [cytosol] + H+ [cytosol] + phosphate [cytosol] + sulfoacetate [cytosol]
   Genes: K9M_RS0102880 and unknown genes

125. taurine transport via ABC system, EC 3.6.3.36
   ATP [cytosol] + H2O [cytosol] + Taurine [extracellular space] → ADP [cytosol] + H+ [cytosol] + phosphate [cytosol] + Taurine [cytosol]
   Genes: K9M_RS0102880 and unknown genes

126. thiamine transport via ABC system
   ATP [cytosol] + H2O [cytosol] + Thiamin [extracellular space] → ADP [cytosol] + H+ [cytosol] + phosphate [cytosol] + Thiamin [cytosol]

127. L-threonine reversible transport via proton symport
   H+ [extracellular space] + L-threonine [extracellular space] ⇌ H+ [cytosol] + L-threonine [cytosol]

128. trehalose transport via PEP:Pyr PTS, EC 2.7.1.69
   Phosphoenolpyruvate [cytosol] + Trehalose [extracellular space] → Pyruvate [cytosol] + alpha,alpha-Trehalose 6-phosphate [cytosol]
   Genes: K9M_RS0109015 and unknown gene and K9M_RS0103005 and K9M_RS0109015

129. L-tryptophan reversible transport via proton symport
   H+ [extracellular space] + L-tryptophan [extracellular space] ⇌ H+ [cytosol] + L-tryptophan [cytosol]

130. uracil transport in via proton symport reversible
   H+ [extracellular space] + uracil [extracellular space] ⇌ H+ [cytosol] + uracil [cytosol]
   Genes: K9M_RS0103810 or WP_002265297.1

131. L-valine transport via ABC system
   ATP [cytosol] + H2O [cytosol] + L-valine [extracellular space] → ADP [cytosol] + H+ [cytosol] + phosphate [cytosol] + L-valine [cytosol]
   Genes: K9M_RS0107415 or K9M_RS0107425 or K9M_RS0107420 or K9M_RS0107430

132. D-xylitol transport via ABC system
   ATP [cytosol] + H2O [cytosol] + xylitol [extracellular space] → ADP [cytosol] + H+ [cytosol] + phosphate [cytosol] + xylitol [cytosol]

133. zinc transport via ABC system, EC 3.6.3.5
   ATP [cytosol] + H2O [cytosol] + Zinc [extracellular space] → ADP [cytosol] + H+ [cytosol] + phosphate [cytosol] + Zinc [cytosol]
   Genes: (K9M_RS0108795 or K9M_RS0101870) and K9M_RS0108790 and unknown gene

134. Major Facilitator(MFS) TCDB:2.A.1.14.6
   Chloride [extracellular space] ⇌ Chloride [cytosol]
   Genes: K9M_RS0105755 or K9M_RS0105750

135. 7-Aminoclonazepam transport, reversible, hypothetical reaction
   7-Aminoclonazepam [extracellular space] ⇌ 7-Aminoclonazepam [cytosol]

136. 7-Amino Nitrozepam transport, reversible, hypothetical reaction
   7-Amino Nitrozepam [extracellular space] ⇌ 7-Amino Nitrozepam [cytosol]

137. Chloramphenicol transport, reversible, hypothetical reaction
   Chloramphenicol [extracellular space] ⇌ Chloramphenicol [cytosol]

138. Clonazepam transport, reversible, hypothetical reaction
   Clonazepam [extracellular space] ⇌ Clonazepam [cytosol]

139. Nitrosochloramphenicol transport, reversible, hypothetical reaction
   Nitrosochloramphenicol [extracellular space] ⇌ Nitrosochloramphenicol [cytosol]

140. Nitrazepam transport, reversible, hypothetical reaction
   Nitrazepam, Benzalin, Neozepam [extracellular space] ⇌ Nitrazepam, Benzalin, Neozepam [cytosol]

141. Copper transport via ABC system, EC 3.6.3.4
   ATP [cytosol] + Cu2+ [extracellular space] + H2O [cytosol] → ADP [cytosol] + Cu2+ [cytosol] + H+ [cytosol] + phosphate [cytosol]
   Genes: K9M_RS0109095 or WP_019313516.1 or K9M_RS0101850

142. Copper export via ATPase, EC 3.6.3, 3.6.3.4
   ATP [cytosol] + Cu2+ [cytosol] + H2O [cytosol] → ADP [cytosol] + Cu2+ [extracellular space] + H+ [cytosol] + phosphate [cytosol]
   Genes: WP_019313516.1 or K9M_RS0109095 or K9M_RS0101850

143. potassium transport via uniport reversible (facilitated diffusion)
   potassium [extracellular space] ⇌ potassium [cytosol]

144. potassium proton antiporter irreversible
   H+ [extracellular space] + potassium [cytosol] → H+ [cytosol] + potassium [extracellular space]
   Genes: K9M_RS0107620 or (K9M_RS0106950 or K9M_RS0107615 or K9M_RS0106955)

145. magnesium transport via ABC system, EC 3.6.3.2
   ATP [cytosol] + H2O [cytosol] + magnesium [extracellular space] → ADP [cytosol] + H+ [cytosol] + magnesium [cytosol] + phosphate [cytosol]

146. magnesium transport in/out via permease (no H+)
   magnesium [cytosol] ⇌ magnesium [extracellular space]
   Genes: WP_002273461.1 or K9M_RS0108225

Genes: K9M_RS0103005, K9M_RS0101045, K9M_RS0101035, K9M_RS0101040, K9M_RS0101025, K9M_RS0104360, K9M_RS0103920, K9M_RS0103915, K9M_RS0103925, K9M_RS0106995, K9M_RS0103935, K9M_RS0104740, K9M_RS0104745, K9M_RS0108095, K9M_RS0102880, K9M_RS0109095, K9M_RS0107090, K9M_RS0107100, K9M_RS0107110, K9M_RS0109380, K9M_RS0109395, K9M_RS0109390, K9M_RS0109385, I6L88_RS04290, K9M_RS0108225, K9M_RS0101985, K9M_RS0108555, WP_019313516.1, K9M_RS0101850, 1074151.3.944_25.peg, 1074151.3.945_24.peg, 1074151.3.947_22.peg, K9M_RS0102505, K9M_RS0104440, K9M_RS0104435, K9M_RS0103880, K9M_RS0109045, K9M_RS0102495, K9M_RS0103570, K9M_RS0103575, K9M_RS0104165, K9M_RS0104160, K9M_RS0104910, K9M_RS0104905, K9M_RS0107415, K9M_RS0107425, K9M_RS0107420, K9M_RS0107430, K9M_RS0107620, K9M_RS0106950, K9M_RS0107615, K9M_RS0106955, K9M_RS0106635, K9M_RS0106640, K9M_RS0107435, K9M_RS0106990, K9M_RS0106980, K9M_RS0108335, K9M_RS0108330, K9M_RS0108325, K9M_RS0100460, K9M_RS0108550, K9M_RS0108535, WP_002273461.1, K9M_RS0105280, K9M_RS0105290, K9M_RS0100805, K9M_RS0100810, K9M_RS0100800, K9M_RS0103415, K9M_RS0104215, K9M_RS0105075, K9M_RS0105080, K9M_RS0105085, K9M_RS0105090, K9M_RS0105095, K9M_RS0104340, K9M_RS0104350, K9M_RS0104345, K9M_RS0104335, K9M_RS0107590, K9M_RS0101290, K9M_RS0101285, K9M_RS0101280, K9M_RS0108170, K9M_RS0109015, K9M_RS0103810, WP_002265297.1, K9M_RS0108795, K9M_RS0101870, K9M_RS0108790, K9M_RS0105755, K9M_RS0105750

Subsystem: Transport, extracellular